Pathway: Carbon metabolism - Ornithinimicrobium avium
KEGG pathway orn01200
Organism: Ornithinimicrobium avium (Prokaryotes > Bacteria > Actinomycetota > Ornithinimicrobium)
Derived from the reference map by orthology, which does not show that the pathway is active here.
Only part of this genome's gene assignments is listed here.
Class: Pathway map

Carbon metabolism is the most basic aspect of life. This map presents an overall view of central carbon metabolism, where the number of carbons is shown for each compound denoted by a circle, excluding a cofactor (CoA, CoM, THF, or THMPT) that is replaced by an asterisk. The map contains carbon utilization pathways of glycolysis (map00010), pentose phosphate pathway (map00030), and citrate cycle (map00020), and six known carbon fixation pathways (map00710 and map00720) as well as some pathways of methane metabolism (map00680). The six carbon fixation pathways are: (1) reductive pentose phosphate cycle (Calvin cycle) in plants and cyanobacteria that perform oxygenic photosynthesis, (2) reductive citrate cycle in photosynthetic green sulfur bacteria and some chemolithoautotrophs, (3) 3-hydroxypropionate bi-cycle in photosynthetic green nonsulfur bacteria, two variants of 4-hydroxybutyrate pathways in Crenarchaeota called (4) hydroxypropionate-hydroxybutyrate cycle and (5) dicarboxylate-hydroxybutyrate cycle, and (6) reductive acetyl-CoA pathway in methanogenic bacteria.

## Pentose phosphate pathway (Pentose phosphate cycle) (module M00004, complete in this genome)
1) beta-D-Glucose 6-phosphate => D-Glucono-1,5-lactone 6-phosphate. beta-D-Glucose 6-phosphate + NADP+ <=> D-Glucono-1,5-lactone 6-phosphate + NADPH + H+ (R02736, EC 1.1.1.363, 1.1.1.49). Catalysed by glucose-6-phosphate 1-dehydrogenase: DV701_02340, DV701_10525, zwf (DV701_11835). Alternatively: beta-D-Glucose 6-phosphate + NAD+ <=> D-Glucono-1,5-lactone 6-phosphate + NADH + H+ (R10907, EC 1.1.1.363, 1.1.1.388). Catalysed by glucose-6-phosphate 1-dehydrogenase: DV701_02340, DV701_10525, zwf; NAD+ dependent glucose-6-phosphate dehydrogenase: DV701_11445.
2) D-Glucono-1,5-lactone 6-phosphate => 6-Phospho-D-gluconate. D-Glucono-1,5-lactone 6-phosphate + H2O <=> 6-Phospho-D-gluconate (R02035, EC 3.1.1.31). Catalysed by 6-phosphogluconolactonase: DV701_03830, DV701_10540.
3) 6-Phospho-D-gluconate => D-Ribulose 5-phosphate. 6-Phospho-D-gluconate + NADP+ <=> D-Ribulose 5-phosphate + CO2 + NADPH + H+ (R01528, EC 1.1.1.44). Catalysed by 6-phosphogluconate dehydrogenase: gnd (DV701_12195). Alternatively: 6-Phospho-D-gluconate + NAD+ <=> D-Ribulose 5-phosphate + CO2 + NADH + H+ (R10221, EC 1.1.1.343). Catalysed by 6-phosphogluconate dehydrogenase: gnd.
4) D-Ribulose 5-phosphate <=> D-Xylulose 5-phosphate (R01529, EC 5.1.3.1). Catalysed by ribulose-phosphate 3-epimerase: rpe (DV701_02060).
5) From the product of step 3: D-Ribulose 5-phosphate <=> D-Ribose 5-phosphate. D-Ribose 5-phosphate <=> D-Ribulose 5-phosphate (R01056, EC 5.3.1.6). Catalysed by ribose 5-phosphate isomerase B: DV701_07055, DV701_17215.
6) D-Ribose 5-phosphate + D-Xylulose 5-phosphate <=> Sedoheptulose 7-phosphate + D-Glyceraldehyde 3-phosphate. Sedoheptulose 7-phosphate + D-Glyceraldehyde 3-phosphate <=> D-Ribose 5-phosphate + D-Xylulose 5-phosphate (R01641, EC 2.2.1.1). Catalysed by transketolase: DV701_02355.
7) Sedoheptulose 7-phosphate + D-Glyceraldehyde 3-phosphate <=> D-Erythrose 4-phosphate + D-Fructose 6-phosphate (R08575, EC 2.2.1.2). Catalysed by transaldolase: tal (DV701_02350), tal (DV701_11790).
8) D-Erythrose 4-phosphate + D-Xylulose 5-phosphate <=> D-Fructose 6-phosphate + D-Glyceraldehyde 3-phosphate. D-Fructose 6-phosphate + D-Glyceraldehyde 3-phosphate <=> D-Erythrose 4-phosphate + D-Xylulose 5-phosphate (R01067, EC 2.2.1.1). Catalysed by transketolase: DV701_02355.
9) D-Fructose 6-phosphate <=> alpha-D-Glucose 6-phosphate. alpha-D-Glucose 6-phosphate <=> D-Fructose 6-phosphate (R13199, EC 5.3.1.9). Catalysed by glucose-6-phosphate isomerase: DV701_02345.
10) alpha-D-Glucose 6-phosphate <=> beta-D-Glucose 6-phosphate (R02739, EC 5.3.1.9). Catalysed by glucose-6-phosphate isomerase: DV701_02345.

## Glycolysis (Embden-Meyerhof pathway), glucose => pyruvate (module M00001, complete in this genome)
1) alpha-D-Glucose => alpha-D-Glucose 6-phosphate. ATP + alpha-D-Glucose <=> ADP + alpha-D-Glucose 6-phosphate (R01786, EC 2.7.1.2). Catalysed by glucokinase: DV701_05155, DV701_08915. Alternatively: Polyphosphate + alpha-D-Glucose <=> Polyphosphate + alpha-D-Glucose 6-phosphate (R02189, EC 2.7.1.63). Catalysed by polyphosphate glucokinase: DV701_01665.
2) alpha-D-Glucose 6-phosphate <=> D-Fructose 6-phosphate. Reaction R13199 (DV701_02345), as in step 9 of module M00004.
3) D-Fructose 6-phosphate => D-Fructose 1,6-bisphosphate. ATP + D-Fructose 6-phosphate <=> ADP + D-Fructose 1,6-bisphosphate (R00756, EC 2.7.1.11). Catalysed by ATP-dependent phosphofructokinase / diphosphate-dependent phosphofructokinase: DV701_10590, DV701_11830.
4) D-Fructose 1,6-bisphosphate <=> Glycerone phosphate + D-Glyceraldehyde 3-phosphate (R01068, EC 4.1.2.13). Catalysed by fructose-bisphosphate aldolase, class II: DV701_14065.
5) Glycerone phosphate <=> D-Glyceraldehyde 3-phosphate. D-Glyceraldehyde 3-phosphate <=> Glycerone phosphate (R01015, EC 5.3.1.1). Catalysed by triosephosphate isomerase (TIM): DV701_02320.
6) D-Glyceraldehyde 3-phosphate <=> 3-Phospho-D-glyceroyl phosphate. D-Glyceraldehyde 3-phosphate + Orthophosphate + NAD+ <=> 3-Phospho-D-glyceroyl phosphate + NADH + H+ (R01061, EC 1.2.1.12). Catalysed by glyceraldehyde 3-phosphate dehydrogenase (phosphorylating): gap (DV701_02310).
7) 3-Phospho-D-glyceroyl phosphate <=> 3-Phospho-D-glycerate. ATP + 3-Phospho-D-glycerate <=> ADP + 3-Phospho-D-glyceroyl phosphate (R01512, EC 2.7.2.3). Catalysed by phosphoglycerate kinase: DV701_02315.
8) 3-Phospho-D-glycerate <=> 2-Phospho-D-glycerate. 2-Phospho-D-glycerate <=> 3-Phospho-D-glycerate (R01518, EC 5.4.2.11). Catalysed by 2,3-bisphosphoglycerate-dependent phosphoglycerate mutase: DV701_08495.
9) 2-Phospho-D-glycerate <=> Phosphoenolpyruvate. 2-Phospho-D-glycerate <=> Phosphoenolpyruvate + H2O (R00658, EC 4.2.1.11). Catalysed by enolase 1/2/3: DV701_15350.
10) Phosphoenolpyruvate => Pyruvate. ATP + Pyruvate <=> ADP + Phosphoenolpyruvate (R00200, EC 2.7.1.40). Catalysed by pyruvate kinase: pyk (DV701_02135).

## Citrate cycle (TCA cycle, Krebs cycle) (module M00009, complete in this genome)
1) Acetyl-CoA + Oxaloacetate <=> Citrate. Citrate + CoA <=> Acetyl-CoA + H2O + Oxaloacetate (R00351, EC 2.3.3.1). Catalysed by citrate synthase: DV701_08245, DV701_08250, DV701_17310.
2) Citrate => Isocitrate. Citrate <=> cis-Aconitate + H2O (R01325, EC 4.2.1.3). Catalysed by aconitate hydratase A / 2-methylisocitrate dehydratase: DV701_03835. Then: Isocitrate <=> cis-Aconitate + H2O (R01900, EC 4.2.1.3). Catalysed by aconitate hydratase A / 2-methylisocitrate dehydratase: DV701_03835. Alternatively: Citrate <=> Isocitrate (R01324, EC 4.2.1.3). Catalysed by aconitate hydratase A / 2-methylisocitrate dehydratase: DV701_03835.
3) Isocitrate => 2-Oxoglutarate. Isocitrate + NADP+ <=> Oxalosuccinate + NADPH + H+ (R01899, EC 1.1.1.42). Catalysed by isocitrate dehydrogenase: DV701_17235. Then: Oxalosuccinate <=> 2-Oxoglutarate + CO2 (R00268, EC 1.1.1.42). Catalysed by isocitrate dehydrogenase: DV701_17235. Alternatively: Isocitrate + NADP+ <=> 2-Oxoglutarate + CO2 + NADPH + H+ (R00267, EC 1.1.1.42). Catalysed by isocitrate dehydrogenase: DV701_17235.
4) 2-Oxoglutarate + Enzyme N6-(lipoyl)lysine => [Dihydrolipoyllysine-residue succinyltransferase] S-succinyldihydrolipoyllysine. 2-Oxoglutarate + Thiamin diphosphate <=> 3-Carboxy-1-hydroxypropyl-ThPP + CO2 (R00621, EC 1.2.4.2). Catalysed by multifunctional 2-oxoglutarate metabolism enzyme: DV701_08380. Then: 3-Carboxy-1-hydroxypropyl-ThPP + Enzyme N6-(lipoyl)lysine <=> [Dihydrolipoyllysine-residue succinyltransferase] S-succinyldihydrolipoyllysine + Thiamin diphosphate (R03316, EC 1.2.4.2). Catalysed by multifunctional 2-oxoglutarate metabolism enzyme: DV701_08380. Alternatively: 2-Oxoglutarate + Enzyme N6-(lipoyl)lysine <=> [Dihydrolipoyllysine-residue succinyltransferase] S-succinyldihydrolipoyllysine + CO2 (R01700, EC 1.2.4.2). Catalysed by multifunctional 2-oxoglutarate metabolism enzyme: DV701_08380.
5) [Dihydrolipoyllysine-residue succinyltransferase] S-succinyldihydrolipoyllysine => Succinyl-CoA + Enzyme N6-(dihydrolipoyl)lysine. Succinyl-CoA + Enzyme N6-(dihydrolipoyl)lysine <=> CoA + [Dihydrolipoyllysine-residue succinyltransferase] S-succinyldihydrolipoyllysine (R02570, EC 2.3.1.61). Catalysed by multifunctional 2-oxoglutarate metabolism enzyme: DV701_08380.
6) Enzyme N6-(dihydrolipoyl)lysine => Enzyme N6-(lipoyl)lysine. Enzyme N6-(dihydrolipoyl)lysine + NAD+ <=> Enzyme N6-(lipoyl)lysine + NADH + H+ (R07618, EC 1.8.1.4). Catalysed by dihydrolipoyl dehydrogenase: lpdA (DV701_05300), lpdA (DV701_08980).
Alternative to steps 4-5: 2-Oxoglutarate <=> Succinyl-CoA. 2 Reduced ferredoxin + Succinyl-CoA + CO2 + 2 H+ <=> 2 Oxidized ferredoxin + 2-Oxoglutarate + CoA (R01197, EC 1.2.7.11, 1.2.7.3). Catalysed by 2-oxoglutarate/2-oxoacid ferredoxin oxidoreductase subunit alpha: DV701_16450; 2-oxoglutarate/2-oxoacid ferredoxin oxidoreductase subunit beta: DV701_16445.
7) Succinyl-CoA <=> Succinate. ATP + Succinate + CoA <=> ADP + Orthophosphate + Succinyl-CoA (R00405, EC 6.2.1.5). Catalysed by succinyl-CoA synthetase alpha subunit: DV701_17700; succinyl-CoA synthetase beta subunit: DV701_17695.
8) Succinate <=> Fumarate. Quinone + Succinate <=> Hydroquinone + Fumarate (R02164, EC 1.3.5.1). Catalysed by succinate dehydrogenase flavoprotein subunit: DV701_15145; succinate dehydrogenase iron-sulfur subunit: DV701_15150; succinate dehydrogenase cytochrome b subunit: DV701_15140.
9) Fumarate <=> (S)-Malate. (S)-Malate <=> Fumarate + H2O (R01082, EC 4.2.1.2). Catalysed by fumarate hydratase, class II: fumC (DV701_01190).
10) (S)-Malate <=> Oxaloacetate. (S)-Malate + NAD+ <=> Oxaloacetate + NADH + H+ (R00342, EC 1.1.1.37). Catalysed by malate dehydrogenase: DV701_17735.

## Glyoxylate cycle (module M00012, complete in this genome)
1) Acetyl-CoA + Oxaloacetate <=> Citrate. Reaction R00351 (DV701_08245, DV701_08250, DV701_17310), as in step 1 of module M00009.
2) Citrate => cis-Aconitate. Reaction R01325 (DV701_03835), as in step 2 of module M00009.
3) cis-Aconitate => Isocitrate. Reaction R01900 (DV701_03835), as in step 2 of module M00009.
4) Isocitrate => Glyoxylate. Isocitrate <=> Succinate + Glyoxylate (R00479, EC 4.1.3.1). Catalysed by isocitrate/methylisocitrate lyase: DV701_00585.
5) Acetyl-CoA + Glyoxylate <=> (S)-Malate. (S)-Malate + CoA <=> Acetyl-CoA + H2O + Glyoxylate (R00472, EC 2.3.3.9). Catalysed by malate synthase: DV701_00580, aceB (DV701_01145).
6) (S)-Malate <=> Oxaloacetate. Reaction R00342 (DV701_17735), as in step 10 of module M00009.

## Glycine cleavage system (module M00621, complete in this genome)
1) Glycine + Lipoylprotein <=> [Protein]-S8-aminomethyldihydrolipoyllysine + CO2 (R03425, EC 1.4.4.2). Catalysed by glycine cleavage system P protein (glycine dehydrogenase): gcvP (DV701_03095).
2) [Protein]-S8-aminomethyldihydrolipoyllysine + Tetrahydrofolate <=> Dihydrolipoylprotein + 5,10-Methylenetetrahydrofolate + Ammonia (R04125, EC 2.1.2.10). Catalysed by glycine cleavage system T protein (aminomethyltransferase): gcvT (DV701_05285).
3) Dihydrolipoylprotein => Lipoylprotein. Dihydrolipoylprotein + NAD+ <=> Lipoylprotein + NADH + H+ (R03815, EC 1.8.1.4). Catalysed by dihydrolipoyl dehydrogenase: lpdA.
4) From the substrate of step 2: Glycine + Tetrahydrofolate => Ammonia + 5,10-Methylenetetrahydrofolate. Glycine + Tetrahydrofolate + NAD+ <=> 5,10-Methylenetetrahydrofolate + Ammonia + CO2 + NADH + H+ (R01221, EC 1.4.1.27). Catalysed by glycine cleavage system P protein (glycine dehydrogenase): gcvP; dihydrolipoyl dehydrogenase: lpdA; glycine cleavage system T protein (aminomethyltransferase): gcvT; glycine cleavage system H protein: gcvH (DV701_03120).

## Serine biosynthesis, glycerate-3P => serine (module M00020, complete in this genome)
1) 3-Phospho-D-glycerate => 3-Phosphonooxypyruvate. 3-Phospho-D-glycerate + NAD+ <=> 3-Phosphonooxypyruvate + NADH + H+ (R01513, EC 1.1.1.95). Catalysed by D-3-phosphoglycerate dehydrogenase / 2-oxoglutarate reductase: DV701_01040.
2) 3-Phosphonooxypyruvate => O-Phospho-L-serine. O-Phospho-L-serine + 2-Oxoglutarate <=> 3-Phosphonooxypyruvate + L-Glutamate (R04173, EC 2.6.1.52). Catalysed by phosphoserine aminotransferase: DV701_01045.
3) O-Phospho-L-serine => L-Serine. O-Phospho-L-serine + H2O <=> L-Serine + Orthophosphate (R00582, EC 3.1.3.3). Catalysed by phosphoserine phosphatase: serB (DV701_00635).

## Cysteine biosynthesis, serine => cysteine (module M00021, complete in this genome)
1) L-Serine => O-Acetyl-L-serine. L-Serine + Acetyl-CoA <=> O-Acetyl-L-serine + CoA (R00586, EC 2.3.1.30). Catalysed by serine O-acetyltransferase: cysE (DV701_09365).
2) O-Acetyl-L-serine + Hydrogen sulfide => L-Cysteine. O-Acetyl-L-serine + Hydrogen sulfide <=> L-Cysteine + Acetate (R00897, EC 2.5.1.47). Catalysed by cysteine synthase: cysK (DV701_09370).

## Phosphate acetyltransferase-acetate kinase pathway, acetyl-CoA => acetate (module M00579, complete in this genome)
1) Acetyl-CoA <=> Acetyl phosphate. Acetyl-CoA + Orthophosphate <=> CoA + Acetyl phosphate (R00230, EC 2.3.1.8). Catalysed by phosphate acetyltransferase: DV701_03450.
2) Acetyl phosphate <=> Acetate. ATP + Acetate <=> ADP + Acetyl phosphate (R00315, EC 2.7.2.1). Catalysed by acetate kinase: DV701_03455.

## Reductive pentose phosphate cycle (Calvin cycle) (module M00165, partly present)
1) CO2 + D-Ribulose 1,5-bisphosphate => 3-Phospho-D-glycerate. Reaction R00024.
2) 3-Phospho-D-glycerate <=> 3-Phospho-D-glyceroyl phosphate. Reaction R01512 (DV701_02315), as in step 7 of module M00001.
3) 3-Phospho-D-glyceroyl phosphate <=> D-Glyceraldehyde 3-phosphate. Reaction R01061 (gap), as in step 6 of module M00001.
4) D-Glyceraldehyde 3-phosphate <=> Glycerone phosphate. Reaction R01015 (DV701_02320), as in step 5 of module M00001.
5) D-Glyceraldehyde 3-phosphate + Glycerone phosphate <=> D-Fructose 1,6-bisphosphate. Reaction R01068 (DV701_14065), as in step 4 of module M00001.
6) D-Fructose 1,6-bisphosphate => D-Fructose 6-phosphate. D-Fructose 1,6-bisphosphate + H2O <=> D-Fructose 6-phosphate + Orthophosphate (R00762, EC 3.1.3.11). Catalysed by fructose-1,6-bisphosphatase II: glpX (DV701_17110).
7) D-Fructose 6-phosphate + D-Glyceraldehyde 3-phosphate <=> D-Erythrose 4-phosphate + D-Xylulose 5-phosphate. Reaction R01067 (DV701_02355), as in step 8 of module M00004.
8) D-Erythrose 4-phosphate + Glycerone phosphate => Sedoheptulose 1,7-bisphosphate. Sedoheptulose 1,7-bisphosphate <=> Glycerone phosphate + D-Erythrose 4-phosphate (R01829, EC 4.1.2.13). Catalysed by fructose-bisphosphate aldolase, class II: DV701_14065.
9) From the product of step 7: D-Erythrose 4-phosphate + D-Fructose 6-phosphate <=> Sedoheptulose 7-phosphate + D-Glyceraldehyde 3-phosphate. Reaction R08575 (tal), as in step 7 of module M00004.
10) From the product of step 8: Sedoheptulose 1,7-bisphosphate => Sedoheptulose 7-phosphate. Reaction R01845.
11) Sedoheptulose 7-phosphate + D-Glyceraldehyde 3-phosphate <=> D-Ribose 5-phosphate + D-Xylulose 5-phosphate. Reaction R01641 (DV701_02355), as in step 6 of module M00004.
12) D-Ribose 5-phosphate <=> D-Ribulose 5-phosphate. Reaction R01056 (DV701_07055, DV701_17215), as in step 5 of module M00004.
13) From the product of step 11: D-Xylulose 5-phosphate <=> D-Ribulose 5-phosphate. Reaction R01529 (rpe), as in step 4 of module M00004.
14) D-Ribulose 5-phosphate => D-Ribulose 1,5-bisphosphate. Reaction R01523.

## Reductive citrate cycle (Arnon-Buchanan cycle) (module M00173, partly present)
1) Acetyl-CoA <=> Pyruvate. 2 Reduced ferredoxin + Acetyl-CoA + CO2 + 2 H+ <=> 2 Oxidized ferredoxin + Pyruvate + CoA (R01196, EC 1.2.7.11). Catalysed by 2-oxoglutarate/2-oxoacid ferredoxin oxidoreductase subunit alpha: DV701_16450; 2-oxoglutarate/2-oxoacid ferredoxin oxidoreductase subunit beta: DV701_16445.
2) Pyruvate => Phosphoenolpyruvate. ATP + Pyruvate + Orthophosphate <=> AMP + Phosphoenolpyruvate + Diphosphate (R00206, EC 2.7.9.1). Catalysed by pyruvate, orthophosphate dikinase: DV701_06410.
3) Phosphoenolpyruvate => Oxaloacetate. Orthophosphate + Oxaloacetate <=> H2O + Phosphoenolpyruvate + CO2 (R00345, EC 4.1.1.31). Catalysed by phosphoenolpyruvate carboxylase: DV701_06835.
4) Oxaloacetate <=> (S)-Malate. Reaction R00342 (DV701_17735), as in step 10 of module M00009.
5) (S)-Malate <=> Fumarate. Reaction R01082 (fumC), as in step 9 of module M00009.
6) Fumarate <=> Succinate. Reaction R02164 (DV701_15145, DV701_15150, DV701_15140), as in step 8 of module M00009.
7) Succinate <=> Succinyl-CoA. Reaction R00405 (DV701_17700, DV701_17695), as in step 7 of module M00009.
8) Succinyl-CoA <=> 2-Oxoglutarate. Reaction R01197 (DV701_16450, DV701_16445), as in the alternative to steps 4-5 of module M00009.
9) 2-Oxoglutarate <=> Isocitrate. Reaction R00267 (DV701_17235), as in step 3 of module M00009.
10) Isocitrate => cis-Aconitate. Reaction R01900 (DV701_03835), as in step 2 of module M00009.
11) cis-Aconitate => Citrate. Reaction R01325 (DV701_03835), as in step 2 of module M00009.
12) Citrate => (3S)-Citryl-CoA. Reaction R01322.
13) (3S)-Citryl-CoA => Oxaloacetate + Acetyl-CoA. Reaction R00354.

## Methylcitrate cycle (module M00982, partly present)
1) Oxaloacetate + Propanoyl-CoA <=> 2-Methylcitrate. Reaction R00931.
2) 2-Methylcitrate => 2-Methyl-trans-aconitate. Reaction R11263.
3) 2-Methyl-trans-aconitate => (Z)-But-2-ene-1,2,3-tricarboxylate. Reaction R11264.
Alternative to steps 2-3: 2-Methylcitrate => (Z)-But-2-ene-1,2,3-tricarboxylate. 2-Methylcitrate <=> (Z)-But-2-ene-1,2,3-tricarboxylate + H2O (R04424, EC 4.2.1.79). Catalysed by 2-methylcitrate dehydratase: DV701_11820.
4) (Z)-But-2-ene-1,2,3-tricarboxylate <=> (2S,3R)-3-Hydroxybutane-1,2,3-tricarboxylate. (2S,3R)-3-Hydroxybutane-1,2,3-tricarboxylate <=> (Z)-But-2-ene-1,2,3-tricarboxylate + H2O (R04425, EC 4.2.1.99). Catalysed by aconitate hydratase A / 2-methylisocitrate dehydratase: DV701_03835.
5) (2S,3R)-3-Hydroxybutane-1,2,3-tricarboxylate <=> Succinate. (2S,3R)-3-Hydroxybutane-1,2,3-tricarboxylate <=> Pyruvate + Succinate (R00409, EC 4.1.3.30). Catalysed by isocitrate/methylisocitrate lyase: DV701_00585.
6) Succinate <=> Fumarate. Reaction R02164 (DV701_15145, DV701_15150, DV701_15140), as in step 8 of module M00009.
7) Fumarate <=> (S)-Malate. Reaction R01082 (fumC), as in step 9 of module M00009.
8) (S)-Malate <=> Oxaloacetate. Reaction R00342 (DV701_17735), as in step 10 of module M00009.

## Propanoyl-CoA metabolism, propanoyl-CoA => succinyl-CoA (module M00741, partly present)
1) Propanoyl-CoA => (S)-Methylmalonyl-CoA. ATP + Propanoyl-CoA + HCO3- <=> ADP + Orthophosphate + (S)-Methylmalonyl-CoA (R01859, EC 6.4.1.3). Catalysed by acetyl-CoA/propionyl-CoA/long-chain acyl-CoA carboxylase, biotin carboxylase, biotin carboxyl carrier protein: DV701_17900; propionyl-CoA/long-chain acyl-CoA carboxylase carboxyl transferase subunit: DV701_06720.
2) (S)-Methylmalonyl-CoA => (R)-Methylmalonyl-CoA. (R)-Methylmalonyl-CoA <=> (S)-Methylmalonyl-CoA (R02765, EC 5.1.99.1). Catalysed by methylmalonyl-CoA/ethylmalonyl-CoA epimerase: mce (DV701_08200).
3) (R)-Methylmalonyl-CoA <=> Succinyl-CoA (R00833, EC 5.4.99.2). Catalysed by methylmalonyl-CoA mutase, N-terminal domain: DV701_11135, DV701_11555, DV701_17765; methylmalonyl-CoA mutase, C-terminal domain: DV701_11550.

## Further reactions
Acetyl-CoA => Malonyl-CoA. ATP + Acetyl-CoA + HCO3- <=> ADP + Orthophosphate + Malonyl-CoA (R00742, EC 6.4.1.2). Catalysed by acetyl-CoA/propionyl-CoA/long-chain acyl-CoA carboxylase, biotin carboxylase, biotin carboxyl carrier protein: DV701_17900.
Acetoacetyl-CoA <=> Acetyl-CoA. 2 Acetyl-CoA <=> CoA + Acetoacetyl-CoA (R00238, EC 2.3.1.9). Catalysed by acetyl-CoA C-acetyltransferase: DV701_02870, DV701_08190, DV701_15445, DV701_16675.
Acetoacetyl-CoA <=> (R)-3-Hydroxybutanoyl-CoA. (R)-3-Hydroxybutanoyl-CoA + NADP+ <=> Acetoacetyl-CoA + NADPH + H+ (R01977, EC 1.1.1.36). Catalysed by acetoacetyl-CoA reductase: DV701_06395.
(2S)-Ethylmalonyl-CoA <=> (2R)-Ethylmalonyl-CoA (R09979, EC 5.1.99.1). Catalysed by methylmalonyl-CoA/ethylmalonyl-CoA epimerase: mce.
Hydrogen peroxide => Oxygen. 2 Hydrogen peroxide <=> Oxygen + 2 H2O (R00009, EC 1.11.1.6). Catalysed by catalase: DV701_01710.
Glycine => L-Serine. 5,10-Methylenetetrahydrofolate + Glycine + H2O <=> Tetrahydrofolate + L-Serine (R00945, EC 2.1.2.1). Catalysed by glycine hydroxymethyltransferase: DV701_04060, DV701_08320.
(S)-Malate <=> Pyruvate. (S)-Malate + NAD+ <=> Pyruvate + CO2 + NADH + H+ (R00214, EC 1.1.1.38). Catalysed by malate dehydrogenase (oxaloacetate-decarboxylating): DV701_00320, DV701_10545.
Acetate => Acetyl-CoA. ATP + Acetate + CoA <=> AMP + Diphosphate + Acetyl-CoA (R00235, EC 6.2.1.1). Catalysed by acetyl-CoA synthetase: DV701_10090, acs (DV701_10840), DV701_11000.
Formate + Tetrahydrofolate => 10-Formyltetrahydrofolate. Tetrahydrofolate + Formate + ATP <=> ADP + Orthophosphate + 10-Formyltetrahydrofolate (R00943, EC 6.3.4.3). Catalysed by formate--tetrahydrofolate ligase: DV701_16110.
10-Formyltetrahydrofolate => 5,10-Methenyltetrahydrofolate. 5,10-Methenyltetrahydrofolate + H2O <=> 10-Formyltetrahydrofolate + H+ (R01655, EC 3.5.4.9). Catalysed by methylenetetrahydrofolate dehydrogenase (NADP+) / methenyltetrahydrofolate cyclohydrolase: DV701_17725.
5,10-Methenyltetrahydrofolate => 5,10-Methylenetetrahydrofolate. 5,10-Methylenetetrahydrofolate + NADP+ <=> 5,10-Methenyltetrahydrofolate + NADPH (R01220, EC 1.5.1.5). Catalysed by methylenetetrahydrofolate dehydrogenase (NADP+) / methenyltetrahydrofolate cyclohydrolase: DV701_17725.
5,10-Methylenetetrahydrofolate => 5-Methyltetrahydrofolate. 5-Methyltetrahydrofolate + NAD+ <=> 5,10-Methylenetetrahydrofolate + NADH + H+ (R07168, EC 1.5.1.54). Catalysed by methylenetetrahydrofolate reductase (NADH): DV701_16285.
Propanoyl-CoA => Propenoyl-CoA. Propanoyl-CoA + Oxygen <=> Propenoyl-CoA + Hydrogen peroxide (R12356, EC 1.3.3.6). Catalysed by acyl-CoA oxidase: DV701_16665.
Trimethylamine => 2-(Methylthio)ethanesulfonate. Trimethylamine + Coenzyme M <=> 2-(Methylthio)ethanesulfonate + Dimethylamine (R09124, EC 2.1.1.250). Catalysed by trimethylamine---corrinoid protein Co-methyltransferase: DV701_16255.
D-Ribose 5-phosphate <=> 5-Phospho-alpha-D-ribose 1-diphosphate. ATP + D-Ribose 5-phosphate <=> AMP + 5-Phospho-alpha-D-ribose 1-diphosphate (R01049, EC 2.7.6.1). Catalysed by ribose-phosphate pyrophosphokinase: DV701_15305.
Pyruvate => Acetyl-CoA. Pyruvate + CoA + NAD+ <=> Acetyl-CoA + CO2 + NADH + H+ (R00209, EC 1.2.1.104). Catalysed by pyruvate dehydrogenase E1 component: aceE (DV701_01595); dihydrolipoyl dehydrogenase: lpdA; pyruvate dehydrogenase E2 component (dihydrolipoyllysine-residue acetyltransferase): sucB (DV701_05305).
Butanoyl-CoA => Crotonoyl-CoA. Butanoyl-CoA + FAD <=> FADH2 + Crotonoyl-CoA (R01175, EC 1.3.3.6). Catalysed by acyl-CoA oxidase: DV701_16665.
(S)-3-Hydroxybutanoyl-CoA <=> Acetoacetyl-CoA. (S)-3-Hydroxybutanoyl-CoA + NADP+ <=> Acetoacetyl-CoA + NADPH + H+ (R01976, EC 1.1.1.157). Catalysed by 3-hydroxybutyryl-CoA dehydrogenase: DV701_08215, DV701_13630.
2-Oxoglutarate => Succinyl-CoA. 2-Oxoglutarate + CoA + NAD+ <=> Succinyl-CoA + CO2 + NADH + H+ (R08549, EC 1.2.1.105). Catalysed by dihydrolipoyl dehydrogenase: lpdA; multifunctional 2-oxoglutarate metabolism enzyme: DV701_08380.
alpha-D-Glucose 6-phosphate <=> beta-D-Fructose 6-phosphate (R02740, EC 5.3.1.9). Catalysed by glucose-6-phosphate isomerase: DV701_02345.
L-Serine => Ammonia + Pyruvate. L-Serine <=> Pyruvate + Ammonia (R00220, EC 4.3.1.19). Catalysed by threonine dehydratase: DV701_10600, DV701_15485.
Ammonia => Carbamoyl phosphate. ATP + Ammonia + HCO3- <=> ADP + Carbamoyl phosphate + H2O (R00150, EC 2.7.2.2). Catalysed by carbamate kinase: DV701_10450, DV701_12720.
Formate => CO2. Formate + NAD+ <=> H+ + CO2 + NADH (R00519, EC 1.17.1.9). Catalysed by formate dehydrogenase major subunit: DV701_10825, DV701_10830; formate dehydrogenase iron-sulfur subunit: DV701_10820.
D-Gluconic acid => 6-Phospho-D-gluconate. ATP + D-Gluconic acid <=> ADP + 6-Phospho-D-gluconate (R01737, EC 2.7.1.12). Catalysed by gluconokinase: DV701_09075.

## Modules complete in this genome
Serine biosynthesis, glycerate-3P => serine (M00020)
Cysteine biosynthesis, serine => cysteine (M00021)
Citrate cycle, first carbon oxidation, oxaloacetate => 2-oxoglutarate (M00010)
Citrate cycle, second carbon oxidation, 2-oxoglutarate => oxaloacetate (M00011)
Glyoxylate cycle (M00012)
Glycolysis, core module involving three-carbon compounds (M00002)
Pentose phosphate pathway (Pentose phosphate cycle) (M00004)
PRPP biosynthesis, ribose-5P => PRPP (M00005)
Pentose phosphate pathway, oxidative phase, glucose-6P => ribulose-5P (M00006)
Glycolysis (Embden-Meyerhof pathway), glucose => pyruvate (M00001)
Pentose phosphate pathway, non-oxidative phase, fructose-6P => ribose-5P (M00007)
Citrate cycle (TCA cycle, Krebs cycle) (M00009)
Glycine cleavage system (M00621)
Phosphate acetyltransferase-acetate kinase pathway, acetyl-CoA => acetate (M00579)
CAM (Crassulacean acid metabolism), dark (M00168)
Pyruvate oxidation, pyruvate => acetyl-CoA (M00307)
